# DNA replication - Leptotrichia sp. oral taxon 212
KEGG pathway leo03030
Organism: Leptotrichia sp. oral taxon 212 (Prokaryotes > Bacteria > Fusobacteriota > Leptotrichia)
Derived from the reference map by orthology, which does not show that the pathway is active here.
Only part of this genome's gene assignments is listed here.
Class: Genetic Information Processing > Replication and repair

Genes
* polC (AMK43_07480): DNA polymerase III subunit alpha, Gram-positive type [K03763; EC 2.7.7.7]
